Cardiolipin Biosynthesis CL(16:0/22:5(4Z,7Z,10Z,13Z,16Z)/22:5(4Z,7Z,10Z,13Z,16Z)/18:2(9Z,12Z)) (SMP0092850, PW093871)

Organism: Rattus norvegicus
Category: Metabolic

Summary
Cardiolipin (CL) is an important component of the inner mitochondrial membrane where it constitutes about 20% of the total lipid composition. It is essential for the optimal function of numerous enzymes that are involved in mitochondrial energy metabolism (Wikipedia). Cardiolipin biosynthesis occurs mainly in the mitochondria, but there also exists an alternative synthesis route for CDP-diacylglycerol that takes place in the endoplasmic reticulum. This second route may supplement this pathway. All membrane-localized enzymes are coloured dark green in the image. First, dihydroxyacetone phosphate (or glycerone phosphate) from glycolysis is used by the cytosolic enzyme glycerol-3-phosphate dehydrogenase [NAD(+)] to synthesize sn-glycerol 3-phosphate. Second, the mitochondrial outer membrane enzyme glycerol-3-phosphate acyltransferase esterifies an acyl-group to the sn-1 position of sn-glycerol 3-phosphate to form 1-acyl-sn-glycerol 3-phosphate (lysophosphatidic acid or LPA). Third, the enzyme 1-acyl-sn-glycerol-3-phosphate acyltransferase converts LPA into phosphatidic acid (PA or 1,2-diacyl-sn-glycerol 3-phosphate) by esterifying an acyl-group to the sn-2 position of the glycerol backbone. PA is then transferred to the inner mitochondrial membrane to continue cardiolipin synthesis. Fourth, magnesium-dependent phosphatidate cytidylyltransferase catalyzes the conversion of PA into CDP-diacylglycerol. Fifth, CDP-diacylglycerol--glycerol-3-phosphate 3-phosphatidyltransferase synthesizes phosphatidylglycerophosphate (PGP). Sixth, phosphatidylglycerophosphatase and protein-tyrosine phosphatase dephosphorylates PGP to form phosphatidylglycerol (PG). Last, cardiolipin synthase catalyzes the synthesis of cardiolipin by transferring a phosphatidyl group from a second CDP-diacylglycerol to PG. It requires a divalent metal cation cofactor.

Proteins
Phosphatidate cytidylyltransferase (Cds2, G3V8W2); Phosphatidylglycerophosphatase and protein-tyrosine phosphatase 1 (Ptpmt1, G3V7B6); CDP-diacylglycerol--glycerol-3-phosphate 3-phosphatidyltransferase (Pgs1, D4A5W8); Cardiolipin synthase (CMP-forming) (Crls1, Q5U2V5); Glycerol-3-phosphate dehydrogenase [NAD(+)] (Gpd1l, D3ZAP9); Glycerol-3-phosphate acyltransferase 2, mitochondrial (Gpat2, D3ZI76); 1-acylglycerol-3-phosphate O-acyltransferase 1

Metabolites
CDP-DG(16:0/22:5(4Z,7Z,10Z,13Z,16Z)); CDP-DG(22:5(4Z,7Z,10Z,13Z,16Z)/18:2(9Z,12Z)); CL(16:0/22:5(4Z,7Z,10Z,13Z,16Z)/22:5(4Z,7Z,10Z,13Z,16Z)/18:2(9Z,12Z)); Coenzyme A; Cytidine monophosphate; Cytidine triphosphate; Dihydroxyacetone phosphate; Glycerol 3-phosphate; Hydrogen Ion; LPA(16:0/0:0); NAD; NADH; Osbondoyl-CoA; PA(16:0/22:5(4Z,7Z,10Z,13Z,16Z)); PG(16:0/22:5(4Z,7Z,10Z,13Z,16Z)); PGP(16:0/22:5(4Z,7Z,10Z,13Z,16Z)); Palmityl-CoA; Phosphate; Pyrophosphate; Water

Reactions
1. NADH + Dihydroxyacetone phosphate + Hydrogen Ion => NAD + Glycerol 3-phosphate; catalysed by Glycerol-3-phosphate dehydrogenase [NAD(+)], cytoplasmic (Gpd1l)
2. Palmityl-CoA + Glycerol 3-phosphate => Coenzyme A + LPA(16:0/0:0); catalysed by Glycerol-3-phosphate acyltransferase 2, mitochondrial (Gpat2)
3. Osbondoyl-CoA + LPA(16:0/0:0) => Coenzyme A + PA(16:0/22:5(4Z,7Z,10Z,13Z,16Z)); catalysed by 1-acylglycerol-3-phosphate O-acyltransferase 1
4. Transport: PA(16:0/22:5(4Z,7Z,10Z,13Z,16Z)) [Mitochondrial Outer Membrane] => PA(16:0/22:5(4Z,7Z,10Z,13Z,16Z)) [Mitochondrial Inner Membrane]
5. PA(16:0/22:5(4Z,7Z,10Z,13Z,16Z)) + Cytidine triphosphate => CDP-DG(16:0/22:5(4Z,7Z,10Z,13Z,16Z)) + Pyrophosphate; catalysed by Phosphatidate cytidylyltransferase (Cds2); EC 2.7.7.41
6. CDP-DG(16:0/22:5(4Z,7Z,10Z,13Z,16Z)) + Glycerol 3-phosphate => Cytidine monophosphate + PGP(16:0/22:5(4Z,7Z,10Z,13Z,16Z)); catalysed by CDP-diacylglycerol--glycerol-3-phosphate 3-phosphatidyltransferase (Pgs1); EC 2.7.8.5
7. Water + PGP(16:0/22:5(4Z,7Z,10Z,13Z,16Z)) => PG(16:0/22:5(4Z,7Z,10Z,13Z,16Z)) + Phosphate; catalysed by Phosphatidylglycerophosphatase and protein-tyrosine phosphatase 1 (Ptpmt1)
8. CDP-DG(22:5(4Z,7Z,10Z,13Z,16Z)/18:2(9Z,12Z)) + PG(16:0/22:5(4Z,7Z,10Z,13Z,16Z)) => Cytidine monophosphate + CL(16:0/22:5(4Z,7Z,10Z,13Z,16Z)/22:5(4Z,7Z,10Z,13Z,16Z)/18:2(9Z,12Z)); catalysed by Cardiolipin synthase (CMP-forming) (Crls1)

Linked pathways
Glycolysis via Dihydroxyacetone phosphate